AGORA2 Streptococcus equinus ATCC 9812: Thiamine metabolism
Organism: Streptococcus equinus ATCC 9812
9 reactions and 13 genes.

1. tRNA uracil 4-sulfurtransferase (THII)
   Adenylyl-[ThiS protein] + S-sulfanylcysteine-[IscS protein] + NADPH ⇌ AMP + HS-[IscS protein] + NADP+ + Thiocarboxy-[ThiS protein]  (cytosol)
   Genes: 525379.3.324_15.peg

2. thiazole phosphate synthesis (THZPSN)
   ATP + L-cysteine + 1-deoxy-D-xylulose 5-phosphate + L-tyrosine → 4-Hydroxy-benzyl alcohol + 4-Methyl-5-(2-phosphoethyl)-thiazole + L-alanine + AMP + CO2 + H2O + H+ + Diphosphate  (cytosol)
   Genes: 525379.3.peg.1322 and 525379.3.peg.324 and 525379.3.peg.325

3. thiamine-phosphate diphosphorylase (TMPPP), EC 2.5.1.3
   2-Methyl-4-amino-5-hydroxymethylpyrimidine diphosphate + 4-Methyl-5-(2-phosphoethyl)-thiazole + H+ → Diphosphate + Thiamin monophosphate  (cytosol)
   Genes: 525379.3.peg.152

4. Thiamine-phosphate diphosphorylase (TMPPP_1)
   2-Methyl-4-amino-5-hydroxymethylpyrimidine diphosphate + 4-Methyl-5-[2-(phosphonooxy)ethyl]-1,3-thiazole-2-carboxylate + 2 H+ ⇌ CO2 + Diphosphate + Thiamin monophosphate  (cytosol)
   Genes: 525379.3.152_5.peg

5. Thiamin Pyrophosphokinase (Ec 2.7.6.2) (TMDPK)
   ATP + Thiamin → AMP + H+ + Thiamine diphosphate  (cytosol)
   Genes: 525379.3.peg.842

6. thiaminase (TMN), EC 3.5.99.2
   H2O + Thiamin → 4-Amino-5-hydroxymethyl-2-methylpyrimidine + 4-Methyl-5-(2-hydroxyethyl)-thiazole + H+  (cytosol)
   Genes: 525379.3.peg.155 and 525379.3.peg.156

7. hydroxymethylpyrimidine kinase (ATP) (HMPK1), EC 2.7.1.49
   4-Amino-5-hydroxymethyl-2-methylpyrimidine + ATP → 4-Amino-2-methyl-5-phosphomethylpyrimidine + ADP + H+  (cytosol)
   Genes: 525379.3.peg.154 or 525379.3.peg.1558

8. phosphomethylpyrimidine kinase (PMPK), EC 2.7.4.7
   4-Amino-2-methyl-5-phosphomethylpyrimidine + ATP → 2-Methyl-4-amino-5-hydroxymethylpyrimidine diphosphate + ADP  (cytosol)
   Genes: 525379.3.154_18.peg

9. hydroxyethylthiazole kinase (HETZK), EC 2.7.1.50
   4-Methyl-5-(2-hydroxyethyl)-thiazole + ATP → 4-Methyl-5-(2-phosphoethyl)-thiazole + ADP + H+  (cytosol)
   Genes: 525379.3.peg.153

Genes: 525379.3.peg.153, 525379.3.peg.154, 525379.3.peg.1558, 525379.3.154_18.peg, 525379.3.324_15.peg, 525379.3.peg.1322, 525379.3.peg.324, 525379.3.peg.325, 525379.3.peg.842, 525379.3.peg.155, 525379.3.peg.156, 525379.3.peg.152, 525379.3.152_5.peg